1-Acyl-sn-glycero-3-phosphoethanolamine (N-C18:0) metabolism (SMP0677727)

Organism: Pseudomonas protogens Pf-5
Category: Metabolite Pathway / Metabolic
Propagated by homology from SMP0653491

Summary:
The metabolism of 1-Acyl-sn-glycero-3-phosphoethanolamine compounds represents a tightly coordinated sequence of biosynthetic and degradative processes that connect lipid metabolism with central carbon pathways such as glycolysis. The pathway typically begins with the formation of glycerol 3-phosphate, generated through the NADPH-dependent reduction of dihydroxyacetone phosphate (DHAP) by glycerol-3-phosphate dehydrogenase, linking the lipid pathway to glycolytic intermediates. This glycerol 3-phosphate then serves as a foundational scaffold for phospholipid biosynthesis. In the first acylation step, glycerol-3-phosphate acyltransferase transfers an acyl group from a corresponding acyl-CoA (such as lauroyl-, myristoyl-, or palmitoyl-CoA) to the sn-1 position, producing a lysophosphatidic acid (LysoPA) species. A second acyl chain, typically unsaturated, is added at the sn-2 position by 1-acylglycerol-3-phosphate O-acyltransferase, forming a fully acylated phosphatidic acid (PA). This PA is then activated by CDP-diglyceride synthetase using cytidine triphosphate (CTP) to yield CDP-diacylglycerol (CDP-DG), a key intermediate in the biosynthesis of phospholipids. Through the action of phosphatidylserine synthase, L-serine is incorporated to form phosphatidylserine (PS), which is subsequently decarboxylated by phosphatidylserine decarboxylase to produce phosphatidylethanolamine (PE). This PE can then undergo N-acylation of its ethanolamine headgroup, catalyzed by phospholipase A1, which transfers an additional acyl group (often saturated) from an acyl-CoA to form 1-Acyl-sn-glycero-3-phosphoethanolamine (N-acyl-PE). At this point, the N-acyl-PE molecule may function as a membrane-associated signaling or structural lipid. However, it can also be routed back into central metabolism. Glycerophosphoryl diester phosphodiesterase hydrolyzes the compound to yield 1-acyl-sn-glycerol 3-phosphate, ethanolamine, and a proton. The liberated ethanolamine is further catabolized by ethanolamine ammonia-lyase, which converts it into acetaldehyde and ammonia. Acetaldehyde is then oxidized by acetaldehyde dehydrogenase in the presence of NAD⁺ and Coenzyme A to form acetyl-CoA, a core metabolic intermediate that feeds directly into the TCA cycle or glycolysis via the acetyl-CoA.